# Cardiolipin Biosynthesis CL(10:0/a-15:0/16:0/21:0) (SMP0179600)

Organism: Homo sapiens
Category: Metabolite Pathway / Metabolic

## Description
Cardiolipin (CL) is an important component of the inner mitochondrial membrane where it constitutes about 20% of the total lipid composition. It is essential for the optimal function of numerous enzymes that are involved in mitochondrial energy metabolism (Wikipedia). Cardiolipin biosynthesis occurs mainly in the mitochondria, but there also exists an alternative synthesis route for CDP-diacylglycerol that takes place in the endoplasmic reticulum. This second route may supplement this pathway. All membrane-localized enzymes are coloured dark green in the image. First, dihydroxyacetone phosphate (or glycerone phosphate) from glycolysis is used by the cytosolic enzyme glycerol-3-phosphate dehydrogenase [NAD(+)] to synthesize sn-glycerol 3-phosphate. Second, the mitochondrial outer membrane enzyme glycerol-3-phosphate acyltransferase esterifies an acyl-group to the sn-1 position of sn-glycerol 3-phosphate to form 1-acyl-sn-glycerol 3-phosphate (lysophosphatidic acid or LPA). Third, the enzyme 1-acyl-sn-glycerol-3-phosphate acyltransferase converts LPA into phosphatidic acid (PA or 1,2-diacyl-sn-glycerol 3-phosphate) by esterifying an acyl-group to the sn-2 position of the glycerol backbone. PA is then transferred to the inner mitochondrial membrane to continue cardiolipin synthesis. Fourth, magnesium-dependent phosphatidate cytidylyltransferase catalyzes the conversion of PA into CDP-diacylglycerol. Fifth, CDP-diacylglycerol--glycerol-3-phosphate 3-phosphatidyltransferase synthesizes phosphatidylglycerophosphate (PGP). Sixth, phosphatidylglycerophosphatase and protein-tyrosine phosphatase dephosphorylates PGP to form phosphatidylglycerol (PG). Last, cardiolipin synthase catalyzes the synthesis of cardiolipin by transferring a phosphatidyl group from a second CDP-diacylglycerol to PG. It requires a divalent metal cation cofactor.

## References
PMID 16678169, PMID 21173190, PMID 22409430, PMID 18238778, PMID 16460752, PMID 24549054, PMID 7772607, PMID 14702039, PMID 17974005